One subsystem of MacDonald2011_GeneticMetabolicDeterminants_BuchnereAphidicola (Fxe/biomodels), a genome-scale metabolic model of an organism or community that the file does not name: 40 reactions.
The model file names no subsystems; reactions are grouped by the subsystem or pathway that their identifiers have in BiGG, VMH, KEGG or MetaCyc, so a group may be only a fragment of its pathway.

reaction | equation | compartment | EC | gene rule | PMID
nicotinic acid mononucleotide pyrophosphorylase | atp + h2o + nac + prpp -> adp + nicrnt + pi + ppi | _c_ | 6.3.4.21 | - | -
uroporphyrinogen methyltransferase | 2 amet + uppg3 -> 2 ahcys + dscl + h | _c_ | 2.1.1.107 | - | -
sirohydrochlorin dehydrogenase (NAD) | dscl + nad -> h + nadh + scl | _c_ | 1.3.1.76 | - | -
sirohydrochlorin ferrochetalase | fe2 + scl -> 3 h + sheme | _c_ | 4.99.1.4 | - | -
1-hydroxy-2-methyl-2-(E)-butenyl 4-diphosphate reductase (ipdp) | h + h2mb4p + nadh -> h2o + ipdp + nad | _c_ | 1.17.1.2 | - | -
Undecaprenyl diphosphate synthase | frdp + 8 ipdp -> 8 ppi + udcpdp | _c_ | 2.5.1, 2.5.1.31, 2.5.1. | - | -
geranyltranstransferase | grdp + ipdp -> frdp + ppi | _c_ | 2.5.1.10 | - | -
Heme O synthase | frdp + h2o + pheme -> hemeO + ppi | _c_ | 2.5.1.- | - | -
dimethylallyltranstransferase | dmpp + ipdp -> grdp + ppi | _c_ | 2.5.1.1 | - | -
pantetheine-phosphate adenylyltransferase | atp + h + pan4p -> dpcoa + ppi | _c_ | 2.7.7.3 | - | -
dephospho-CoA kinase | atp + dpcoa -> adp + coa + h | _c_ | 2.7.1.24 | - | -
NAD synthase (nh3) | atp + dnad + nh4 -> amp + h + nad + ppi | _c_ | 6.3.1.5, 6.3.5.1 | - | -
1-deoxy-D-xylulose 5-phosphate synthase | g3p + h + pyr -> co2 + dxyl5p | _c_ | 2.2.1.7 | - | -
1-deoxy-D-xylulose reductoisomerase | dxyl5p + h + nadph -> 2me4p + nadp | _c_ | 1.1.1.267 | - | -
2-C-methyl-D-erythritol 4-phosphate cytidylyltransferase | 2me4p + ctp + h -> 4c2me + ppi | _c_ | 2.7.7.60 | - | -
4-(cytidine 5'-diphospho)-2-C-methyl-D-erythritol kinase | 4c2me + atp -> 2p4c2me + adp + h | _c_ | 2.7.1.148 | - | -
"2-C-methyl-D-erythritol 2,4-cyclodiphosphate synthase" | 2p4c2me -> 2mecdp + cmp | _c_ | 4.6.1.12 | - | -
acyl-carrier protein synthase | apoACP + coa -> ACP + h + pap | _c_ | 2.7.8.7 | - | -
thiamine-phosphate kinase | atp + thmmp -> adp + thmpp | _c_ | 2.7.4.16 | - | -
1-hydroxy-2-methyl-2-(E)-butenyl 4-diphosphate reductase (dmpp) | h + h2mb4p + nadh -> dmpp + h2o + nad | _c_ | 1.17.1.2 | - | -
NAD kinase | atp + nad -> adp + h + nadp | _c_ | 2.7.1.23 | - | -
gamma-glutamylcysteine synthetase | atp + cys-L + glu-L -> adp + glucys + h + pi | _c_ | 6.3.2.2 | - | -
glutathione synthetase | atp + glucys + gly -> adp + gthrd + h + pi | _c_ | 6.3.2.3 | - | -
GTP cyclohydrolase II (25drapp) | gtp + 3 h2o -> 25drapp + for + 2 h + ppi | _c_ | 3.5.4.25 | - | -
diaminohydroxyphosphoribosylaminopryrimidine deaminase (25drapp) | 25drapp + h + h2o -> 5apru + nh4 | _c_ | 3.5.4.26 | - | -
5-amino-6-(5-phosphoribosylamino)uracil reductase | 5apru + h + nadph -> 5aprbu + nadp | _c_ | 1.1.1.193 | - | -
pyrimidine phosphatase | 5aprbu + h2o -> 4r5au + pi | _c_ | 3.1.3.-, 3.1.3.104 | - | -
riboflavin synthase | 4r5au + db4p -> dmlz + 2 h2o + pi | _c_ | 2.5.1.78, 2.5.1.9 | - | -
riboflavin synthase | 2 dmlz -> 4r5au + ribflv | _c_ | 2.5.1.9 | - | -
riboflavin kinase | atp + ribflv -> adp + fmn + h | _c_ | 2.7.1.26 | - | -
FMN adenylyltransferase | atp + fmn + h -> fad + ppi | _c_ | 2.7.7.2 | - | -
3-methyl-2-oxobutanoate hydroxymethyltransferase | 3mob + h2o + mlthf -> 2dhp + thf | _c_ | 2.1.2.11 | - | -
2-dehydropantoate 2-reductase | 2dhp + h + nadph -> nadp + pant-R | _c_ | 1.1.1.169 | - | -
pantothenate synthase | ala-B + atp + pant-R -> amp + h + pnto-R + ppi | _c_ | 6.3.2.1 | - | -
dihydrofolate reductase | dhf + h + nadph <-> nadp + thf | _c_ | 1.5.1.3 | - | -
"3,4-Dihydroxy-2-butanone-4-phosphate synthase" | ru5p-D -> db4p + for + h | _c_ | 4.1.99.12 | - | -
dihydrofolate synthase | atp + dhpt + glu-L -> adp + dhf + h + pi | _c_ | 6.3.2.12, 6.3.2.17 | - | -
adenosylmethionine-8-amino-7-oxononanoate transaminase | 8aonn + amet <-> amob + dann | _c_ | 2.6.1.62 | - | -
dethiobiotin synthase | atp + co2 + dann -> adp + dtbt + 3 h + pi | _c_ | 6.3.3.3 | - | -
biotin synthase (ala-L producing) | cys-L + dtbt <-> ala-L + btn + 2 h | _c_ | - | - | -

Subsystem: Cofactor and Prosthetic Group Biosynthesis